Cardiolipin Biosynthesis CL(15:0/14:0(3-OH)/15:0/14:0(3-OH)) (SMP0671774)

Organism: Escherichia coli O6:H1 (strain CFT073 / ATCC 700928 / UPEC)
Category: Metabolite Pathway / Metabolic

Summary:
Phospholipids are membrane components in E. coli. The major phospholipids of E. coli are phosphatidylethanolamine, phosphatidylglycerol, and cardiolipin. All phospholipids contain sn-glycerol-3-phosphate esterified with fatty acids at the sn-1 and sn-2 positions. The reaction starts from a glycerone phosphate (dihydroxyacetone phosphate) produced in glycolysis. The glycerone phosphate is transformed into an sn-glycerol 3-phosphate (glycerol 3 phosphate) by NADPH-driven glycerol-3-phosphate dehydrogenase. sn-Glycerol 3-phosphate is transformed to a 1-acyl-sn-glycerol 3-phosphate (lysophosphatidic acid). This can be achieved by an sn-glycerol-3-phosphate acyltransferase that interacts either with a long-chain acyl-CoA or with an acyl-[acp]. The 1-acyl-sn-glycerol 3-phosphate is transformed into a 1,2-diacyl-sn-glycerol 3-phosphate (phosphatidic acid) through a 1-acylglycerol-3-phosphate O-acyltransferase. This compound is then converted into a CPD-diacylglycerol through a CTP phosphatidate cytididyltransferase. CPD-diacylglycerol can be transformed either into an L-1-phosphatidylserine or an L-1-phosphatidylglycerol-phosphate through a phosphatidylserine synthase or a phosphatidylglycerophosphate synthase, respectively. The L-1-phosphatidylserine transforms into L-1-phosphatidylethanolamine through a phosphatidylserine decarboxylase. On the other hand, L-1-phosphatidylglycerol-phosphate gets transformed into an L-1-phosphatidyl-glycerol through a phosphatidylglycerophosphatase. These 2 products combine to produce a cardiolipin and an ethanolamine. The L-1 phosphatidyl-glycerol can also interact with cardiolipin synthase resulting in a glycerol and a cardiolipin.

References:
PMID 8041620, PMID 9278503, PMID 16738553, PMID 10074094, PMID 6251087, PMID 6997313, PMID 1557036, PMID 2995358, PMID 2002065, PMID 9205837, PMID 3042771, PMID 7610040, PMID 3003065, PMID 8195097, PMID 9097040, PMID 2846511, PMID 8940025